Glycine, serine, alanine, and threonine metabolism in Shewanella baltica
Subsystem of Shewanella_baltica_S4_bc04_testmultiplegenomes (TheMEMOLab/SalmonMicrobialGenomeAtlas_SMGA), a genome-scale metabolic model of Shewanella baltica. It holds 23 reactions and 49 genes.

1. Aminoacetone:Oxygen Oxidoreductase (Deaminating) (Flavin-Containing), EC 1.4.3.21, 1.4.3.4, 1.4.3.6
   ammonioacetone + Water + O2 -> Hydrogen peroxide + methylglyoxal + Ammonium  (cytosol)
   Genes: Shewanella_baltica_S4_bc04__testmultiplegenomes.RAST.CDS.4135 or Shewanella_baltica_S4_bc04__testmultiplegenomes.RAST.CDS.4134 or Shewanella_baltica_S4_bc04__testmultiplegenomes.RAST.CDS.4136

2. aspartate kinase, irreversible
   L-aspartate + ATP -> 4-Phospho-L-aspartate + ADP  (cytosol)
   Genes: Shewanella_baltica_S4_bc04__testmultiplegenomes.RAST.CDS.1618 or Shewanella_baltica_S4_bc04__testmultiplegenomes.RAST.CDS.1617 or Shewanella_baltica_S4_bc04__testmultiplegenomes.RAST.CDS.5098 or Shewanella_baltica_S4_bc04__testmultiplegenomes.RAST.CDS.1609 or Shewanella_baltica_S4_bc04__testmultiplegenomes.RAST.CDS.1610 or Shewanella_baltica_S4_bc04__testmultiplegenomes.RAST.CDS.915 or Shewanella_baltica_S4_bc04__testmultiplegenomes.RAST.CDS.5100 or Shewanella_baltica_S4_bc04__testmultiplegenomes.RAST.CDS.5097 or Shewanella_baltica_S4_bc04__testmultiplegenomes.RAST.CDS.5099

3. aspartate-semialdehyde dehydrogenase, EC 1.2.1.11
   L-Aspartate 4-semialdehyde + Nicotinamide adenine dinucleotide phosphate + hydrogenphosphate <-> 4-Phospho-L-aspartate + proton + Nicotinamide adenine dinucleotide phosphate - reduced  (cytosol)
   Genes: Shewanella_baltica_S4_bc04__testmultiplegenomes.RAST.CDS.2134 or Shewanella_baltica_S4_bc04__testmultiplegenomes.RAST.CDS.2135

4. choline dehydrogenase, EC 1.1.1, 1.1.1.1
   Choline + Nicotinamide adenine dinucleotide -> betaine aldehyde + proton + Nicotinamide adenine dinucleotide - reduced  (cytosol)
   Genes: (Shewanella_baltica_S4_bc04__testmultiplegenomes.RAST.CDS.1704 or Shewanella_baltica_S4_bc04__testmultiplegenomes.RAST.CDS.1703) or (Shewanella_baltica_S4_bc04__testmultiplegenomes.RAST.CDS.3219 or Shewanella_baltica_S4_bc04__testmultiplegenomes.RAST.CDS.2721 or Shewanella_baltica_S4_bc04__testmultiplegenomes.RAST.CDS.2720 or Shewanella_baltica_S4_bc04__testmultiplegenomes.RAST.CDS.1700 or Shewanella_baltica_S4_bc04__testmultiplegenomes.RAST.CDS.2719 or Shewanella_baltica_S4_bc04__testmultiplegenomes.RAST.CDS.3218 or Shewanella_baltica_S4_bc04__testmultiplegenomes.RAST.CDS.3217)

5. betaine-aldehyde dehydrogenase, EC 1.2.1.8
   betaine aldehyde + Water + Nicotinamide adenine dinucleotide -> glycine betaine + 2 proton + Nicotinamide adenine dinucleotide - reduced  (cytosol)
   Genes: Shewanella_baltica_S4_bc04__testmultiplegenomes.RAST.CDS.1702

6. betaine-aldehyde dehydrogenase, EC 1.2.1.8
   betaine aldehyde + Water + Nicotinamide adenine dinucleotide phosphate -> glycine betaine + 2 proton + Nicotinamide adenine dinucleotide phosphate - reduced  (cytosol)
   Genes: Shewanella_baltica_S4_bc04__testmultiplegenomes.RAST.CDS.1702

7. homoserine dehydrogenase (NADH)
   L-homoserine + Nicotinamide adenine dinucleotide <-> L-Aspartate 4-semialdehyde + proton + Nicotinamide adenine dinucleotide - reduced  (cytosol)
   Genes: Shewanella_baltica_S4_bc04__testmultiplegenomes.RAST.CDS.1618 or Shewanella_baltica_S4_bc04__testmultiplegenomes.RAST.CDS.1617 or Shewanella_baltica_S4_bc04__testmultiplegenomes.RAST.CDS.5097 or Shewanella_baltica_S4_bc04__testmultiplegenomes.RAST.CDS.5100 or Shewanella_baltica_S4_bc04__testmultiplegenomes.RAST.CDS.5098 or Shewanella_baltica_S4_bc04__testmultiplegenomes.RAST.CDS.5099

8. homoserine dehydrogenase (NADPH), EC 1.1.1.3
   L-homoserine + Nicotinamide adenine dinucleotide phosphate <-> L-Aspartate 4-semialdehyde + proton + Nicotinamide adenine dinucleotide phosphate - reduced  (cytosol)
   Genes: Shewanella_baltica_S4_bc04__testmultiplegenomes.RAST.CDS.5098 or Shewanella_baltica_S4_bc04__testmultiplegenomes.RAST.CDS.5099 or Shewanella_baltica_S4_bc04__testmultiplegenomes.RAST.CDS.1617 or Shewanella_baltica_S4_bc04__testmultiplegenomes.RAST.CDS.1618 or Shewanella_baltica_S4_bc04__testmultiplegenomes.RAST.CDS.5100 or Shewanella_baltica_S4_bc04__testmultiplegenomes.RAST.CDS.5097

9. homoserine kinase, EC 2.7.1.39
   ATP + L-homoserine -> ADP + proton + O-phosphonato-L-homoserine(2-)  (cytosol)
   Genes: Shewanella_baltica_S4_bc04__testmultiplegenomes.RAST.CDS.1620 or Shewanella_baltica_S4_bc04__testmultiplegenomes.RAST.CDS.1619

10. Threonine Synthase, EC 4.2.3.1
   Water + O-phosphonato-L-homoserine(2-) -> hydrogenphosphate + L-threonine  (cytosol)
   Genes: Shewanella_baltica_S4_bc04__testmultiplegenomes.RAST.CDS.1621

11. Threonine aldolase
   L-threonine -> Acetaldehyde + Glycine  (cytosol)
   Genes: Shewanella_baltica_S4_bc04__testmultiplegenomes.RAST.CDS.4089 or Shewanella_baltica_S4_bc04__testmultiplegenomes.RAST.CDS.4090

12. glycine-cleavage complex, EC 1.4.4.2
   Glycine + proton + Lipoylprotein -> S-Aminomethyldihydrolipoylprotein + Carbon dioxide  (cytosol)
   Genes: Shewanella_baltica_S4_bc04__testmultiplegenomes.RAST.CDS.972 or Shewanella_baltica_S4_bc04__testmultiplegenomes.RAST.CDS.971 or Shewanella_baltica_S4_bc04__testmultiplegenomes.RAST.CDS.970

13. glycine cleavage complex, EC 2.1.2.10
   S-Aminomethyldihydrolipoylprotein + 5,6,7,8-Tetrahydrofolate -> Dihydrolipolprotein + 5,10-Methylenetetrahydrofolate + Ammonium  (cytosol)
   Genes: Shewanella_baltica_S4_bc04__testmultiplegenomes.RAST.CDS.968 and Shewanella_baltica_S4_bc04__testmultiplegenomes.RAST.CDS.969

14. glycine-cleavage complex, EC 1.8.1.4
   Dihydrolipolprotein + Nicotinamide adenine dinucleotide -> proton + Lipoylprotein + Nicotinamide adenine dinucleotide - reduced  (cytosol)
   Genes: Shewanella_baltica_S4_bc04__testmultiplegenomes.RAST.CDS.612

15. glycine C-acetyltransferase, EC 2.3.1.29, 2.3.1.37
   Acetyl-CoA + Glycine <-> L-2-amino-3-oxobutanoic acid + Coenzyme A  (cytosol)
   Genes: Shewanella_baltica_S4_bc04__testmultiplegenomes.RAST.CDS.5900

16. L-threonine dehydrogenase, EC 1.1.1.103
   Nicotinamide adenine dinucleotide + L-threonine -> L-2-amino-3-oxobutanoic acid + proton + Nicotinamide adenine dinucleotide - reduced  (cytosol)
   Genes: Shewanella_baltica_S4_bc04__testmultiplegenomes.RAST.CDS.5902 or Shewanella_baltica_S4_bc04__testmultiplegenomes.RAST.CDS.5903 or Shewanella_baltica_S4_bc04__testmultiplegenomes.RAST.CDS.5901

17. L-Threonine Deaminase, EC 4.3.1.19
   L-threonine -> 2-Oxobutanoate + Ammonium  (cytosol)
   Genes: Shewanella_baltica_S4_bc04__testmultiplegenomes.RAST.CDS.515 or Shewanella_baltica_S4_bc04__testmultiplegenomes.RAST.CDS.514

18. 3-Phospho-D-glycerateNAD+ 2-oxidoreductase
   3-Phospho-D-glycerate + Nicotinamide adenine dinucleotide <-> 3-phosphonatooxypyruvate(3-) + proton + Nicotinamide adenine dinucleotide - reduced  (cytosol)
   Genes: Shewanella_baltica_S4_bc04__testmultiplegenomes.RAST.CDS.826 or Shewanella_baltica_S4_bc04__testmultiplegenomes.RAST.CDS.4809 or Shewanella_baltica_S4_bc04__testmultiplegenomes.RAST.CDS.4494 or Shewanella_baltica_S4_bc04__testmultiplegenomes.RAST.CDS.827

19. Phosphoserine Transaminase, EC 2.6.1.52
   3-phosphonatooxypyruvate(3-) + L-glutamate -> 2-Oxoglutarate + O-Phospho-L-serine  (cytosol)
   Genes: Shewanella_baltica_S4_bc04__testmultiplegenomes.RAST.CDS.2826

20. Phosphoserine Phosphatase (L-Serine), EC 3.1.3.3
   Water + O-Phospho-L-serine -> hydrogenphosphate + L-serine  (cytosol)
   Genes: Shewanella_baltica_S4_bc04__testmultiplegenomes.RAST.CDS.1473

21. glycine hydroxymethyltransferase
   L-serine + 5,6,7,8-Tetrahydrofolate -> Glycine + Water + 5,10-Methylenetetrahydrofolate  (cytosol)
   Genes: Shewanella_baltica_S4_bc04__testmultiplegenomes.RAST.CDS.1555

22. serine-pyruvate aminotransferase, EC 2.6.1.51
   Pyruvate + L-serine <-> L-alanine + 3-hydroxypyruvate  (cytosol)
   Genes: Shewanella_baltica_S4_bc04__testmultiplegenomes.RAST.CDS.516

23. L-allo-Threonine Aldolase
   L-Allo-threonine -> Acetaldehyde + Glycine  (cytosol)
   Genes: Shewanella_baltica_S4_bc04__testmultiplegenomes.RAST.CDS.4089 or Shewanella_baltica_S4_bc04__testmultiplegenomes.RAST.CDS.4090